# Chloroalkane and chloroalkene degradation - Ruegeria sp. YS9
KEGG pathway ruy00625
Organism: Ruegeria sp. YS9 (Prokaryotes > Bacteria > Alphaproteobacteria > Ruegeria)
Genes are placed on KEGG's reference pathway by orthology. The organism may not use every step.
Only part of this genome's gene assignments is listed here.
Class: Metabolism > Xenobiotics biodegradation and metabolism

[Reactions]
- Chloroacetaldehyde => Chloroacetic acid. Chloroacetaldehyde + NAD+ + H2O <=> Chloroacetic acid + NADH + H+ (R05286, EC 1.2.1.3). Catalysed by aldehyde dehydrogenase (NAD+): NOR97_14035, NOR97_14205, NOR97_14475.
- Chloroacetic acid => Glycolate. Chloroacetic acid + H2O <=> Glycolate + Hydrochloric acid (R05287, EC 3.8.1.2). Catalysed by 2-haloacid dehalogenase: NOR97_03015.
- trans-3-Chloro-2-propene-1-ol => trans-3-Chloroallyl aldehyde. trans-3-Chloro-2-propene-1-ol + NAD+ <=> trans-3-Chloroallyl aldehyde + NADH + H+ (R05233, EC 1.1.1.1). Catalysed by S-(hydroxymethyl)glutathione dehydrogenase / alcohol dehydrogenase: NOR97_02985, NOR97_14685, NOR97_16495; alcohol dehydrogenase, propanol-preferring: NOR97_12700.
- trans-3-Chloroallyl aldehyde => trans-3-Chloroacrylic acid. trans-3-Chloroallyl aldehyde + H2O <=> trans-3-Chloroacrylic acid + 2 H+ (R05237, EC 1.2.1.3). Catalysed by aldehyde dehydrogenase (NAD+): NOR97_14035, NOR97_14205, NOR97_14475.
- cis-3-Chloro-2-propene-1-ol => cis-3-Chloroallyl aldehyde. cis-3-Chloro-2-propene-1-ol + NAD+ <=> cis-3-Chloroallyl aldehyde + NADH + H+ (R05234, EC 1.1.1.1). Catalysed by S-(hydroxymethyl)glutathione dehydrogenase / alcohol dehydrogenase: NOR97_02985, NOR97_14685, NOR97_16495; alcohol dehydrogenase, propanol-preferring: NOR97_12700.
- cis-3-Chloroallyl aldehyde => cis-3-Chloroacrylic acid. cis-3-Chloroallyl aldehyde + H2O <=> cis-3-Chloroacrylic acid + 2 H+ (R05238, EC 1.2.1.3). Catalysed by aldehyde dehydrogenase (NAD+): NOR97_14035, NOR97_14205, NOR97_14475.
